Pathway: Fatty acid metabolism - Nitrospirillum viridazoti
KEGG pathway nao01212
Organism: Nitrospirillum viridazoti (Prokaryotes > Bacteria > Alphaproteobacteria > Nitrospirillum)
The steps and any description are KEGG's general ones. This genome's genes are matched to them by orthology.
Class: Pathway map

Fatty acid biosynthesis, elongation (module M00083, complete in this genome):
(1) Acetyl-[acyl-carrier protein] + Malonyl-[acyl-carrier protein] => Acetoacetyl-[acp]. Acetyl-[acyl-carrier protein] + Malonyl-[acyl-carrier protein] <=> Acetoacetyl-[acp] + CO2 + Acyl-carrier protein (R04355, EC 2.3.1.179). Catalysed by 3-oxoacyl-[acyl-carrier-protein] synthase II: fabF (Y958_18270).
(2) Acetoacetyl-[acp] => (3R)-3-Hydroxybutanoyl-[acyl-carrier protein]. (3R)-3-Hydroxybutanoyl-[acyl-carrier protein] + NADP+ <=> Acetoacetyl-[acp] + NADPH + H+ (R04533, EC 1.1.1.100). Catalysed by 3-oxoacyl-[acyl-carrier protein] reductase: Y958_12195, Y958_13640, Y958_18280, Y958_21465, Y958_22155, Y958_26175, Y958_28900.
(3) (3R)-3-Hydroxybutanoyl-[acyl-carrier protein] => But-2-enoyl-[acyl-carrier protein]. (3R)-3-Hydroxybutanoyl-[acyl-carrier protein] <=> But-2-enoyl-[acyl-carrier protein] + H2O (R04428, EC 4.2.1.59). Catalysed by 3-hydroxyacyl-[acyl-carrier-protein] dehydratase: fabZ (Y958_08075).
(4) But-2-enoyl-[acyl-carrier protein] => Butyryl-[acp]. Butyryl-[acp] + NAD+ <=> But-2-enoyl-[acyl-carrier protein] + NADH + H+ (R04429, EC 1.3.1.9). Catalysed by enoyl-[acyl-carrier protein] reductase I: Y958_03630, Y958_15920; enoyl-[acyl-carrier protein] reductase II: Y958_01575. Alternatively: Butyryl-[acp] + NADP+ <=> But-2-enoyl-[acyl-carrier protein] + NADPH + H+ (R04430, EC 1.3.1.10). Catalysed by enoyl-[acyl-carrier protein] reductase I: Y958_03630, Y958_15920.
(5) Butyryl-[acp] + Malonyl-[acyl-carrier protein] => 3-Oxohexanoyl-[acp]. Butyryl-[acp] + Malonyl-[acyl-carrier protein] <=> 3-Oxohexanoyl-[acp] + CO2 + Acyl-carrier protein (R04952, EC 2.3.1.179). Catalysed by 3-oxoacyl-[acyl-carrier-protein] synthase II: fabF.
(6) 3-Oxohexanoyl-[acp] => (3R)-3-Hydroxyhexanoyl-[acyl-carrier protein]. (3R)-3-Hydroxyhexanoyl-[acyl-carrier protein] + NADP+ <=> 3-Oxohexanoyl-[acp] + NADPH + H+ (R04953, EC 1.1.1.100). Catalysed by 3-oxoacyl-[acyl-carrier protein] reductase: Y958_12195, Y958_13640, Y958_18280, Y958_21465, Y958_22155, Y958_26175, Y958_28900.
(7) (3R)-3-Hydroxyhexanoyl-[acyl-carrier protein] => trans-Hex-2-enoyl-[acp]. (3R)-3-Hydroxyhexanoyl-[acyl-carrier protein] <=> trans-Hex-2-enoyl-[acp] + H2O (R04954, EC 4.2.1.59). Catalysed by 3-hydroxyacyl-[acyl-carrier-protein] dehydratase: fabZ.
(8) trans-Hex-2-enoyl-[acp] => Hexanoyl-[acp]. Hexanoyl-[acp] + NAD+ <=> trans-Hex-2-enoyl-[acp] + NADH + H+ (R04955, EC 1.3.1.9). Catalysed by enoyl-[acyl-carrier protein] reductase I: Y958_03630, Y958_15920; enoyl-[acyl-carrier protein] reductase II: Y958_01575. Alternatively: Hexanoyl-[acp] + NADP+ <=> trans-Hex-2-enoyl-[acp] + NADPH + H+ (R04956, EC 1.3.1.10). Catalysed by enoyl-[acyl-carrier protein] reductase I: Y958_03630, Y958_15920.
(9) Hexanoyl-[acp] + Malonyl-[acyl-carrier protein] => 3-Oxooctanoyl-[acp]. Hexanoyl-[acp] + Malonyl-[acyl-carrier protein] <=> 3-Oxooctanoyl-[acp] + CO2 + Acyl-carrier protein (R04957, EC 2.3.1.179). Catalysed by 3-oxoacyl-[acyl-carrier-protein] synthase II: fabF.
(10) 3-Oxooctanoyl-[acp] => (3R)-3-Hydroxyoctanoyl-[acyl-carrier protein]. (3R)-3-Hydroxyoctanoyl-[acyl-carrier protein] + NADP+ <=> 3-Oxooctanoyl-[acp] + NADPH + H+ (R04536, EC 1.1.1.100). Catalysed by 3-oxoacyl-[acyl-carrier protein] reductase: Y958_12195, Y958_13640, Y958_18280, Y958_21465, Y958_22155, Y958_26175, Y958_28900.
(11) (3R)-3-Hydroxyoctanoyl-[acyl-carrier protein] => trans-Oct-2-enoyl-[acp]. (3R)-3-Hydroxyoctanoyl-[acyl-carrier protein] <=> trans-Oct-2-enoyl-[acp] + H2O (R04537, EC 4.2.1.59). Catalysed by 3-hydroxyacyl-[acyl-carrier-protein] dehydratase: fabZ.
(12) trans-Oct-2-enoyl-[acp] => Octanoyl-[acp]. Octanoyl-[acp] + NAD+ <=> trans-Oct-2-enoyl-[acp] + NADH + H+ (R04958, EC 1.3.1.9). Catalysed by enoyl-[acyl-carrier protein] reductase I: Y958_03630, Y958_15920; enoyl-[acyl-carrier protein] reductase II: Y958_01575. Alternatively: Octanoyl-[acp] + NADP+ <=> trans-Oct-2-enoyl-[acp] + NADPH + H+ (R04959, EC 1.3.1.10). Catalysed by enoyl-[acyl-carrier protein] reductase I: Y958_03630, Y958_15920.
(13) Octanoyl-[acp] + Malonyl-[acyl-carrier protein] => 3-Oxodecanoyl-[acp]. Octanoyl-[acp] + Malonyl-[acyl-carrier protein] <=> 3-Oxodecanoyl-[acp] + CO2 + Acyl-carrier protein (R04960, EC 2.3.1.179). Catalysed by 3-oxoacyl-[acyl-carrier-protein] synthase II: fabF.
(14) 3-Oxodecanoyl-[acp] => (3R)-3-Hydroxydecanoyl-[acyl-carrier protein]. (3R)-3-Hydroxydecanoyl-[acyl-carrier protein] + NADP+ <=> 3-Oxodecanoyl-[acp] + NADPH (R04534, EC 1.1.1.100). Catalysed by 3-oxoacyl-[acyl-carrier protein] reductase: Y958_12195, Y958_13640, Y958_18280, Y958_21465, Y958_22155, Y958_26175, Y958_28900.
(15) (3R)-3-Hydroxydecanoyl-[acyl-carrier protein] => trans-Dec-2-enoyl-[acp]. (3R)-3-Hydroxydecanoyl-[acyl-carrier protein] <=> trans-Dec-2-enoyl-[acp] + H2O (R04535, EC 4.2.1.59). Catalysed by 3-hydroxyacyl-[acyl-carrier-protein] dehydratase: fabZ.
(16) trans-Dec-2-enoyl-[acp] => Decanoyl-[acp]. Decanoyl-[acp] + NAD+ <=> trans-Dec-2-enoyl-[acp] + NADH + H+ (R04961, EC 1.3.1.9). Catalysed by enoyl-[acyl-carrier protein] reductase I: Y958_03630, Y958_15920; enoyl-[acyl-carrier protein] reductase II: Y958_01575. Alternatively: Decanoyl-[acp] + NADP+ <=> trans-Dec-2-enoyl-[acp] + NADPH + H+ (R04962, EC 1.3.1.10). Catalysed by enoyl-[acyl-carrier protein] reductase I: Y958_03630, Y958_15920.
(17) Decanoyl-[acp] + Malonyl-[acyl-carrier protein] => 3-Oxododecanoyl-[acp]. Decanoyl-[acp] + Malonyl-[acyl-carrier protein] <=> 3-Oxododecanoyl-[acp] + CO2 + Acyl-carrier protein (R04963, EC 2.3.1.179). Catalysed by 3-oxoacyl-[acyl-carrier-protein] synthase II: fabF.
(18) 3-Oxododecanoyl-[acp] => (3R)-3-Hydroxydodecanoyl-[acyl-carrier protein]. (3R)-3-Hydroxydodecanoyl-[acyl-carrier protein] + NADP+ <=> 3-Oxododecanoyl-[acp] + NADPH + H+ (R04964, EC 1.1.1.100). Catalysed by 3-oxoacyl-[acyl-carrier protein] reductase: Y958_12195, Y958_13640, Y958_18280, Y958_21465, Y958_22155, Y958_26175, Y958_28900.
(19) (3R)-3-Hydroxydodecanoyl-[acyl-carrier protein] => trans-Dodec-2-enoyl-[acp]. (3R)-3-Hydroxydodecanoyl-[acyl-carrier protein] <=> trans-Dodec-2-enoyl-[acp] + H2O (R04965, EC 4.2.1.59). Catalysed by 3-hydroxyacyl-[acyl-carrier-protein] dehydratase: fabZ.
(20) trans-Dodec-2-enoyl-[acp] => Dodecanoyl-[acyl-carrier protein]. Dodecanoyl-[acyl-carrier protein] + NAD+ <=> trans-Dodec-2-enoyl-[acp] + NADH + H+ (R04724, EC 1.3.1.9). Catalysed by enoyl-[acyl-carrier protein] reductase I: Y958_03630, Y958_15920; enoyl-[acyl-carrier protein] reductase II: Y958_01575. Alternatively: Dodecanoyl-[acyl-carrier protein] + NADP+ <=> trans-Dodec-2-enoyl-[acp] + NADPH + H+ (R04725, EC 1.3.1.10). Catalysed by enoyl-[acyl-carrier protein] reductase I: Y958_03630, Y958_15920.
(21) Dodecanoyl-[acyl-carrier protein] + Malonyl-[acyl-carrier protein] => 3-Oxotetradecanoyl-[acp]. Dodecanoyl-[acyl-carrier protein] + Malonyl-[acyl-carrier protein] <=> 3-Oxotetradecanoyl-[acp] + CO2 + Acyl-carrier protein (R04726, EC 2.3.1.179). Catalysed by 3-oxoacyl-[acyl-carrier-protein] synthase II: fabF.
(22) 3-Oxotetradecanoyl-[acp] => (3R)-3-Hydroxytetradecanoyl-[acyl-carrier protein]. (3R)-3-Hydroxytetradecanoyl-[acyl-carrier protein] + NADP+ <=> 3-Oxotetradecanoyl-[acp] + NADPH + H+ (R04566, EC 1.1.1.100). Catalysed by 3-oxoacyl-[acyl-carrier protein] reductase: Y958_12195, Y958_13640, Y958_18280, Y958_21465, Y958_22155, Y958_26175, Y958_28900.
(23) (3R)-3-Hydroxytetradecanoyl-[acyl-carrier protein] => trans-Tetradec-2-enoyl-[acp]. (3R)-3-Hydroxytetradecanoyl-[acyl-carrier protein] <=> trans-Tetradec-2-enoyl-[acp] + H2O (R04568, EC 4.2.1.59). Catalysed by 3-hydroxyacyl-[acyl-carrier-protein] dehydratase: fabZ.
(24) trans-Tetradec-2-enoyl-[acp] => Tetradecanoyl-[acp]. Tetradecanoyl-[acp] + NAD+ <=> trans-Tetradec-2-enoyl-[acp] + NADH + H+ (R04966, EC 1.3.1.9). Catalysed by enoyl-[acyl-carrier protein] reductase I: Y958_03630, Y958_15920; enoyl-[acyl-carrier protein] reductase II: Y958_01575. Alternatively: Tetradecanoyl-[acp] + NADP+ <=> trans-Tetradec-2-enoyl-[acp] + NADPH + H+ (R04967, EC 1.3.1.10). Catalysed by enoyl-[acyl-carrier protein] reductase I: Y958_03630, Y958_15920.
(25) Tetradecanoyl-[acp] + Malonyl-[acyl-carrier protein] => 3-Oxohexadecanoyl-[acp]. Tetradecanoyl-[acp] + Malonyl-[acyl-carrier protein] <=> 3-Oxohexadecanoyl-[acp] + CO2 + Acyl-carrier protein (R04968, EC 2.3.1.179). Catalysed by 3-oxoacyl-[acyl-carrier-protein] synthase II: fabF.
(26) 3-Oxohexadecanoyl-[acp] => (3R)-3-Hydroxypalmitoyl-[acyl-carrier protein]. (3R)-3-Hydroxypalmitoyl-[acyl-carrier protein] + NADP+ <=> 3-Oxohexadecanoyl-[acp] + NADPH + H+ (R04543, EC 1.1.1.100). Catalysed by 3-oxoacyl-[acyl-carrier protein] reductase: Y958_12195, Y958_13640, Y958_18280, Y958_21465, Y958_22155, Y958_26175, Y958_28900.
(27) (3R)-3-Hydroxypalmitoyl-[acyl-carrier protein] => trans-Hexadec-2-enoyl-[acp]. (3R)-3-Hydroxypalmitoyl-[acyl-carrier protein] <=> trans-Hexadec-2-enoyl-[acp] + H2O (R04544, EC 4.2.1.59). Catalysed by 3-hydroxyacyl-[acyl-carrier-protein] dehydratase: fabZ.
(28) trans-Hexadec-2-enoyl-[acp] => Hexadecanoyl-[acp]. Hexadecanoyl-[acp] + NAD+ <=> trans-Hexadec-2-enoyl-[acp] + NADH + H+ (R04969, EC 1.3.1.9). Catalysed by enoyl-[acyl-carrier protein] reductase I: Y958_03630, Y958_15920; enoyl-[acyl-carrier protein] reductase II: Y958_01575. Alternatively: Hexadecanoyl-[acp] + NADP+ <=> trans-Hexadec-2-enoyl-[acp] + NADPH + H+ (R04970, EC 1.3.1.10). Catalysed by enoyl-[acyl-carrier protein] reductase I: Y958_03630, Y958_15920.

beta-Oxidation (module M00087, complete in this genome):
(1) Palmitoyl-CoA => trans-Hexadec-2-enoyl-CoA. Palmitoyl-CoA + FAD <=> trans-Hexadec-2-enoyl-CoA + FADH2 (R01279, EC 1.3.8.7). Catalysed by acyl-CoA dehydrogenase: Y958_21260.
(2) trans-Hexadec-2-enoyl-CoA <=> (S)-3-Hydroxyhexadecanoyl-CoA. (S)-3-Hydroxyhexadecanoyl-CoA <=> trans-Hexadec-2-enoyl-CoA + H2O (R04738, EC 4.2.1.17). Catalysed by enoyl-CoA hydratase: Y958_25815; 3-hydroxyacyl-CoA dehydrogenase / enoyl-CoA hydratase / 3-hydroxybutyryl-CoA epimerase: Y958_18470.
(3) (S)-3-Hydroxyhexadecanoyl-CoA <=> 3-Oxopalmitoyl-CoA. (S)-3-Hydroxyhexadecanoyl-CoA + NAD+ <=> 3-Oxopalmitoyl-CoA + NADH + H+ (R04737, EC 1.1.1.35). Catalysed by 3-hydroxyacyl-CoA dehydrogenase / enoyl-CoA hydratase / 3-hydroxybutyryl-CoA epimerase: Y958_18470; 3-hydroxyacyl-CoA dehydrogenase: Y958_02730, Y958_14360, Y958_14865, Y958_16430.
(4) 3-Oxopalmitoyl-CoA <=> Tetradecanoyl-CoA + Acetyl-CoA. Tetradecanoyl-CoA + Acetyl-CoA <=> CoA + 3-Oxopalmitoyl-CoA (R03991, EC 2.3.1.16). Catalysed by acetyl-CoA acyltransferase: Y958_14765, Y958_02725.
(5) Tetradecanoyl-CoA => trans-Tetradec-2-enoyl-CoA. Tetradecanoyl-CoA + FAD <=> trans-Tetradec-2-enoyl-CoA + FADH2 (R03990, EC 1.3.8.7). Catalysed by acyl-CoA dehydrogenase: Y958_21260.
(6) trans-Tetradec-2-enoyl-CoA <=> (S)-3-Hydroxytetradecanoyl-CoA. (S)-3-Hydroxytetradecanoyl-CoA <=> trans-Tetradec-2-enoyl-CoA + H2O (R04740, EC 4.2.1.17). Catalysed by enoyl-CoA hydratase: Y958_25815; 3-hydroxyacyl-CoA dehydrogenase / enoyl-CoA hydratase / 3-hydroxybutyryl-CoA epimerase: Y958_18470.
(7) (S)-3-Hydroxytetradecanoyl-CoA <=> 3-Oxotetradecanoyl-CoA. (S)-3-Hydroxytetradecanoyl-CoA + NAD+ <=> 3-Oxotetradecanoyl-CoA + NADH (R04739, EC 1.1.1.35). Catalysed by 3-hydroxyacyl-CoA dehydrogenase / enoyl-CoA hydratase / 3-hydroxybutyryl-CoA epimerase: Y958_18470; 3-hydroxyacyl-CoA dehydrogenase: Y958_02730, Y958_14360, Y958_14865, Y958_16430.
(8) 3-Oxotetradecanoyl-CoA <=> Lauroyl-CoA + Acetyl-CoA. Lauroyl-CoA + Acetyl-CoA <=> CoA + 3-Oxotetradecanoyl-CoA (R03858, EC 2.3.1.16). Catalysed by acetyl-CoA acyltransferase: Y958_14765, Y958_02725.
(9) Lauroyl-CoA => 2-trans-Dodecenoyl-CoA. Lauroyl-CoA + FAD <=> 2-trans-Dodecenoyl-CoA + FADH2 (R03857, EC 1.3.8.7). Catalysed by acyl-CoA dehydrogenase: Y958_21260.
(10) 2-trans-Dodecenoyl-CoA <=> (S)-3-Hydroxydodecanoyl-CoA. (S)-3-Hydroxydodecanoyl-CoA <=> 2-trans-Dodecenoyl-CoA + H2O (R04170, EC 4.2.1.17). Catalysed by enoyl-CoA hydratase: Y958_25815; 3-hydroxyacyl-CoA dehydrogenase / enoyl-CoA hydratase / 3-hydroxybutyryl-CoA epimerase: Y958_18470.
(11) (S)-3-Hydroxydodecanoyl-CoA <=> 3-Oxododecanoyl-CoA. (S)-3-Hydroxydodecanoyl-CoA + NAD+ <=> 3-Oxododecanoyl-CoA + NADH + H+ (R04741, EC 1.1.1.35). Catalysed by 3-hydroxyacyl-CoA dehydrogenase / enoyl-CoA hydratase / 3-hydroxybutyryl-CoA epimerase: Y958_18470; 3-hydroxyacyl-CoA dehydrogenase: Y958_02730, Y958_14360, Y958_14865, Y958_16430.
(12) 3-Oxododecanoyl-CoA <=> Decanoyl-CoA + Acetyl-CoA. Decanoyl-CoA + Acetyl-CoA <=> CoA + 3-Oxododecanoyl-CoA (R04742, EC 2.3.1.16). Catalysed by acetyl-CoA acyltransferase: Y958_14765, Y958_02725.
(13) Decanoyl-CoA => trans-Dec-2-enoyl-CoA. Decanoyl-CoA + FAD <=> trans-Dec-2-enoyl-CoA + FADH2 (R04754, EC 1.3.8.7). Catalysed by acyl-CoA dehydrogenase: Y958_21260.
(14) trans-Dec-2-enoyl-CoA <=> (S)-Hydroxydecanoyl-CoA. (S)-Hydroxydecanoyl-CoA <=> trans-Dec-2-enoyl-CoA + H2O (R04744, EC 4.2.1.17). Catalysed by enoyl-CoA hydratase: Y958_25815; 3-hydroxyacyl-CoA dehydrogenase / enoyl-CoA hydratase / 3-hydroxybutyryl-CoA epimerase: Y958_18470.
(15) (S)-Hydroxydecanoyl-CoA <=> 3-Oxodecanoyl-CoA. (S)-Hydroxydecanoyl-CoA + NAD+ <=> 3-Oxodecanoyl-CoA + NADH + H+ (R04743, EC 1.1.1.35). Catalysed by 3-hydroxyacyl-CoA dehydrogenase: Y958_02730, Y958_14360, Y958_14865, Y958_16430.
(16) 3-Oxodecanoyl-CoA <=> Octanoyl-CoA + Acetyl-CoA. Octanoyl-CoA + Acetyl-CoA <=> CoA + 3-Oxodecanoyl-CoA (R03778, EC 2.3.1.16). Catalysed by acetyl-CoA acyltransferase: Y958_14765, Y958_02725.
(17) Octanoyl-CoA => trans-Oct-2-enoyl-CoA. Octanoyl-CoA + FAD <=> trans-Oct-2-enoyl-CoA + FADH2 (R03777, EC 1.3.8.7). Catalysed by acyl-CoA dehydrogenase: Y958_21260.
(18) trans-Oct-2-enoyl-CoA <=> (S)-3-Hydroxyoctanoyl-CoA. (S)-3-Hydroxyoctanoyl-CoA <=> trans-Oct-2-enoyl-CoA + H2O (R04746, EC 4.2.1.17). Catalysed by enoyl-CoA hydratase: Y958_25815; 3-hydroxyacyl-CoA dehydrogenase / enoyl-CoA hydratase / 3-hydroxybutyryl-CoA epimerase: Y958_18470.
(19) (S)-3-Hydroxyoctanoyl-CoA <=> 3-Oxooctanoyl-CoA. (S)-3-Hydroxyoctanoyl-CoA + NAD+ <=> 3-Oxooctanoyl-CoA + NADH + H+ (R04745, EC 1.1.1.35). Catalysed by 3-hydroxyacyl-CoA dehydrogenase / enoyl-CoA hydratase / 3-hydroxybutyryl-CoA epimerase: Y958_18470; 3-hydroxyacyl-CoA dehydrogenase: Y958_02730, Y958_14360, Y958_14865, Y958_16430.
(20) 3-Oxooctanoyl-CoA <=> Hexanoyl-CoA + Acetyl-CoA. Hexanoyl-CoA + Acetyl-CoA <=> CoA + 3-Oxooctanoyl-CoA (R04747, EC 2.3.1.16). Catalysed by acetyl-CoA acyltransferase: Y958_14765, Y958_02725.
(21) Hexanoyl-CoA => trans-Hex-2-enoyl-CoA. Hexanoyl-CoA + FAD <=> trans-Hex-2-enoyl-CoA + FADH2 (R04751, EC 1.3.8.1, 1.3.8.7). Catalysed by butyryl-CoA dehydrogenase: Y958_19000; acyl-CoA dehydrogenase: Y958_21260.
(22) trans-Hex-2-enoyl-CoA <=> (S)-Hydroxyhexanoyl-CoA. (S)-Hydroxyhexanoyl-CoA <=> trans-Hex-2-enoyl-CoA + H2O (R04749, EC 4.2.1.17). Catalysed by enoyl-CoA hydratase: Y958_25815; 3-hydroxyacyl-CoA dehydrogenase / enoyl-CoA hydratase / 3-hydroxybutyryl-CoA epimerase: Y958_18470.
(23) (S)-Hydroxyhexanoyl-CoA <=> 3-Oxohexanoyl-CoA. (S)-Hydroxyhexanoyl-CoA + NAD+ <=> 3-Oxohexanoyl-CoA + NADH + H+ (R04748, EC 1.1.1.35). Catalysed by 3-hydroxyacyl-CoA dehydrogenase / enoyl-CoA hydratase / 3-hydroxybutyryl-CoA epimerase: Y958_18470; 3-hydroxyacyl-CoA dehydrogenase: Y958_02730, Y958_14360, Y958_14865, Y958_16430.
(24) 3-Oxohexanoyl-CoA <=> Butanoyl-CoA + Acetyl-CoA. Acetyl-CoA + Butanoyl-CoA <=> CoA + 3-Oxohexanoyl-CoA (R01177, EC 2.3.1.16, 2.3.1.9). Catalysed by acetyl-CoA C-acetyltransferase: Y958_04340, Y958_11770, Y958_14600, Y958_14765, Y958_16425; acetyl-CoA acyltransferase: Y958_14765, Y958_02725.
(25) Butanoyl-CoA <=> Crotonoyl-CoA. Butanoyl-CoA + FAD <=> FADH2 + Crotonoyl-CoA (R01175, EC 1.3.8.1, 1.3.8.7). Catalysed by butyryl-CoA dehydrogenase: Y958_19000; acyl-CoA dehydrogenase: Y958_21260.
(26) Crotonoyl-CoA <=> (S)-3-Hydroxybutanoyl-CoA. (S)-3-Hydroxybutanoyl-CoA <=> Crotonoyl-CoA + H2O (R03026, EC 4.2.1.17). Catalysed by enoyl-CoA hydratase: Y958_25815; 3-hydroxyacyl-CoA dehydrogenase / enoyl-CoA hydratase / 3-hydroxybutyryl-CoA epimerase: Y958_18470.
(27) (S)-3-Hydroxybutanoyl-CoA <=> Acetoacetyl-CoA. (S)-3-Hydroxybutanoyl-CoA + NAD+ <=> Acetoacetyl-CoA + NADH + H+ (R01975, EC 1.1.1.35). Catalysed by 3-hydroxyacyl-CoA dehydrogenase / enoyl-CoA hydratase / 3-hydroxybutyryl-CoA epimerase: Y958_18470; 3-hydroxyacyl-CoA dehydrogenase: Y958_02730, Y958_14360, Y958_14865, Y958_16430.
(28) Acetoacetyl-CoA <=> Acetyl-CoA. 2 Acetyl-CoA <=> CoA + Acetoacetyl-CoA (R00238, EC 2.3.1.16, 2.3.1.9). Catalysed by acetyl-CoA C-acetyltransferase: Y958_04340, Y958_11770, Y958_14600, Y958_14765, Y958_16425; acetyl-CoA acyltransferase: Y958_14765, Y958_02725.

Fatty acid biosynthesis, initiation (module M00082, complete in this genome):
(1) Acetyl-CoA => Malonyl-CoA. ATP + Acetyl-CoA + HCO3- <=> ADP + Orthophosphate + Malonyl-CoA (R00742, EC 6.4.1.2). Catalysed by acetyl-CoA carboxylase, biotin carboxylase subunit: accC (Y958_14030); acetyl-CoA carboxylase carboxyl transferase subunit alpha: Y958_01165; acetyl-CoA carboxylase carboxyl transferase subunit beta: Y958_13420; acetyl-CoA carboxylase biotin carboxyl carrier protein: accB (Y958_14035).
(2) Malonyl-CoA => Malonyl-[acyl-carrier protein]. Malonyl-CoA + Acyl-carrier protein <=> CoA + Malonyl-[acyl-carrier protein] (R01626, EC 2.3.1.39). Catalysed by [acyl-carrier-protein] S-malonyltransferase: fabD (Y958_18285), Y958_23535.
(3) From the substrate of step 1: Acetyl-CoA => Acetyl-[acyl-carrier protein]. Reaction R01624. No gene is listed for this step.
(4) Acetyl-[acyl-carrier protein] + Malonyl-[acyl-carrier protein] => Acetoacetyl-[acp]. Reaction R04355 (fabF), as in step 1 of module M00083.
* Alternative to steps 3-4: Acetyl-CoA + Malonyl-[acyl-carrier protein] => Acetoacetyl-[acp]. Acetyl-CoA + Malonyl-[acyl-carrier protein] <=> Acetoacetyl-[acp] + CoA + CO2 (R10707, EC 2.3.1.180). Catalysed by 3-oxoacyl-[acyl-carrier-protein] synthase III: Y958_07235, Y958_13645, Y958_21830, Y958_29175.

Further reactions:
* Hexadecanoic acid => Palmitoyl-CoA. ATP + Hexadecanoic acid + CoA <=> AMP + Palmitoyl-CoA + Diphosphate (R01280, EC 6.2.1.3). Catalysed by long-chain-fatty-acid---CoA ligase: Y958_02705, Y958_06725.
* Hexadecanoyl-[acp] => 3-Oxostearoyl-[acp]. Hexadecanoyl-[acp] + Malonyl-[acyl-carrier protein] <=> 3-Oxostearoyl-[acp] + Acyl-carrier protein + CO2 (R07762, EC 2.3.1.179). Catalysed by 3-oxoacyl-[acyl-carrier-protein] synthase II: fabF.
* 3-Oxostearoyl-[acp] => (3R)-3-Hydroxyoctadecanoyl-[acyl-carrier protein]. 3-Oxostearoyl-[acp] + NADPH + H+ <=> (3R)-3-Hydroxyoctadecanoyl-[acyl-carrier protein] + NADP+ (R07763, EC 1.1.1.100). Catalysed by 3-oxoacyl-[acyl-carrier protein] reductase: Y958_12195, Y958_13640, Y958_18280, Y958_21465, Y958_22155, Y958_26175, Y958_28900.
* (3R)-3-Hydroxyoctadecanoyl-[acyl-carrier protein] => (2E)-Octadecenoyl-[acp]. (3R)-3-Hydroxyoctadecanoyl-[acyl-carrier protein] <=> (2E)-Octadecenoyl-[acp] + H2O (R07764, EC 2.3.1.-, 4.2.1.-). Catalysed by 3-hydroxyacyl-[acyl-carrier-protein] dehydratase: fabZ.
* (2E)-Octadecenoyl-[acp] => Octadecanoyl-[acyl-carrier protein]. (2E)-Octadecenoyl-[acp] + NADH + H+ <=> Octadecanoyl-[acyl-carrier protein] + NAD+ (R07765, EC 1.3.1.9). Catalysed by enoyl-[acyl-carrier protein] reductase I: Y958_03630, Y958_15920; enoyl-[acyl-carrier protein] reductase II: Y958_01575.
* Links Stearoyl-CoA and Oleoyl-CoA. Stearoyl-CoA + 2 Ferrocytochrome b5 + Oxygen + 2 H+ <=> Oleoyl-CoA + 2 Ferricytochrome b5 + 2 H2O (R02222, EC 1.14.19.1). Catalysed by stearoyl-CoA desaturase (Delta-9 desaturase): Y958_11095.

Modules complete in this genome:
* beta-Oxidation, acyl-CoA synthesis (M00086)
* Fatty acid biosynthesis, initiation (M00082)
* Fatty acid biosynthesis, elongation (M00083)
* beta-Oxidation (M00087)
